AGORA 1.03 Clostridium perfringens ATCC 13124: genome-scale metabolic model of Clostridium perfringens ATCC 13124
AGORA reconstructs the metabolism of human gut microbes semi-automatically (Magnusdottir et al. 2017, PMID 27893703).

The model has 1358 reactions, 1140 metabolites and 732 genes. Metabolites by compartment: cytosol 982, extracellular space 158.

Subsystems (reactions, genes):
- Glycerophospholipid metabolism: 180, 32
- Exchange/demand reaction: 172, 110
- Transport, extracellular: 157, 110
- Fatty acid synthesis: 104, 7
- Nucleotide interconversion: 69, 35
- Cell wall biosynthesis: 51, 25
- Glycolysis/gluconeogenesis: 31, 33
- Vitamin B12 metabolism: 30, 23
- Folate metabolism: 30, 20
- Pyrimidine synthesis: 24, 19
- Pyruvate metabolism: 23, 23
- Arginine and proline metabolism: 18, 19
- Peptide metabolism: 18, 6
- NAD metabolism: 18, 20
- Ubiquinone and other terpenoid-quinone biosynthesis: 17, 0
- Starch and sucrose metabolism: 17, 16
- Pyrimidine catabolism: 16, 11
- Aminosugar metabolism: 15, 18
- Methionine and cysteine metabolism: 15, 16
- Pentose phosphate pathway: 15, 18
- Vitamin B2 metabolism: 14, 13
- Terpenoid backbone biosynthesis: 14, 9
- Phenylalanine metabolism: 13, 15
- Fructose and mannose metabolism: 13, 14
- Purine synthesis: 12, 9
- Vitamin B6 metabolism: 12, 4
- Plant polysaccharide degradation: 12, 6
- Glycine, serine, alanine, and threonine metabolism: 12, 16
- Thiamine metabolism: 11, 9
- CoA synthesis: 10, 10
- Propanoate metabolism: 10, 7
- Butanoate metabolism: 10, 7
- Lysine metabolism: 10, 6
- Purine catabolism: 10, 11
- Alanine and aspartate metabolism: 10, 13
- Glyoxylate and dicarboxylate metabolism: 10, 6
- Citric acid cycle: 10, 1
- Pentose and glucuronate interconversions: 9, 10
- Tryptophan metabolism: 9, 2
- Valine, leucine, and isoleucine metabolism: 8, 4
- Heme synthesis: 8, 5
- Galactose metabolism: 8, 13
- Inositol phosphate metabolism: 7, 7
- Urea cycle: 7, 6
- Glutamate metabolism: 7, 8
- Tyrosine metabolism: 6, 9
- Reactions with no subsystem: 6, 19
- Sulfur metabolism: 5, 12
- beta-Alanine metabolism: 4, 4
- Nucleotide salvage pathway: 4, 5
- Glutathione metabolism: 4, 8
- Cholesterol metabolism: 4, 5
- Histidine metabolism: 4, 5
- Bile acid metabolism: 4, 1
- Fatty acid oxidation: 3, 4
- Biotin metabolism: 3, 5
- Tetrahydrobiopterin metabolism: 3, 2
- Nitrogen metabolism: 3, 2
- Ascorbate and aldarate metabolism: 2, 3
- Others: 2, 2
- Nucleotide sugar metabolism: 2, 4
- tRNA Charging: 2, 2
- Miscellaneous: 2, 1
- Lipopolysaccharide biosynthesis: 2, 3
- Naphthalene degradation: 2, 2
- Selenoamino acid metabolism: 2, 2
- ROS detoxification: 2, 3
- Unassigned: 2, 3
- Aminobenzoate degradation: 1, 1
- Taurine and hypotaurine metabolism: 1, 1
- Squalene and cholesterol synthesis: 1, 2
- Oxidative phosphorylation: 1, 2
- Vitamin A metabolism: 1, 2
- Carbon fixation in photosynthetic organisms: 1, 2
- Biosynthesis of siderophore group nonribosomal peptides: 1, 1
- Steroid metabolism: 1, 2
- Bile acid synthesis: 1, 2

Biomass reaction biomass012: 0.0079397 10-Formyltetrahydrofolate + 0.0079397 2-Demethylmenaquinone 8 + 0.0079397 5-Methyltetrahydrofolate + 0.0079397 acyl carrier protein + 0.0018061 Peptidoglycan polymer (n subunits) + 0.0079397 Adenosylcobalamin + 0.0018061 Anteisoheptadecanoyllipoteichoic acid (n=24), linked, unsubstituted + 0.0018061 Anteisoheptadecanoyllipoteichoic acid (n=24), linked, N-acetyl-D-glucosamine + 0.0018061 Anteisoheptadecanoyllipoteichoic acid (n=24), linked, D-alanine substituted + 0.0018061 Anteisoheptadecanoyllipoteichoic acid (n=24), linked, glucose substituted + 0.26756 L-alanine + 0.0079397 S-Adenosyl-L-methionine + 0.1934 L-argininium(1+) + 0.14833 L-asparagine + 0.14833 L-aspartate(1-) + 41.2914 ATP + 0.0079397 calcium(2+) + 0.0079397 Chloride + 0.0085871 cardiolipin (tetraoctadecanoyl, n-C18:0) + 0.0085871 cardiolipin (14-methyl-hexadecanoyl, anteiso-C17) + 0.0085871 cardiolipin (15-methyl-hexadecanoyl, iso-C17) + 0.0079397 Coenzyme A + 0.0079397 Co2+ + 0.026124 CTP + 0.0079397 Cu2+ + 0.056954 L-cysteine + 0.019251 dATP + 0.0076281 dCTP + 0.0076281 dGTP + DNA replication + 0.019251 dTTP + 0.0079397 Flavin adenine dinucleotide oxidized + 0.0079397 Fe2+ + 0.0079397 Fe3+ + 0.26101 L-glutamine + 0.26101 L-glutamate(1-) + 0.40933 Glycine + 0.0018061 glycerol teichoic acid (n=45), linked, unsubstituted + 0.0018061 glycerol teichoic acid (n=45), linked, D-ala substituted + 0.0018061 glycerol teichoic acid (n=45), linked, glucose substituted + 0.0079397 Reduced glutathione + 0.042403 GTP + 41.257 proton + 0.081948 L-histidine + 0.0018061 Isoheptadecanoyllipoteichoic acid (n=24), linked, unsubstituted + 0.0018061 Isoheptadecanoyllipoteichoic acid (n=24), linked, N-acetyl-D-glucosamine + 0.0018061 Isoheptadecanoyllipoteichoic acid (n=24), linked, D-alanine substituted + 0.0018061 Isoheptadecanoyllipoteichoic acid (n=24), linked, glucose substituted + 0.27043 L-isoleucine + 0.0079397 potassium + 0.34746 L-leucine + 0.3237 L-lysinium(1+) + 0.1135 L-methionine + 0.0079397 magnesium + 0.0079397 Mn2+ + 0.0079397 Menaquinone 8 + 0.0079397 Nicotinamide adenine dinucleotide + 0.0079397 Nicotinamide adenine dinucleotide phosphate + 0.0085871 phosphatidylethanolamine (dioctadecanoyl, n-C18:0) + 0.0085871 Phosphatidylethanolamine (14-methyl-hexadecanoyl, anteiso-C17) + 0.0085871 Phosphatidylethanolamine (15-methyl-hexadecanoyl, iso-C17) + 0.0085871 Phosphatidylglycerol (dioctadecanoyl, n-C18:0) + 0.0085871 Phosphatidylglycerol (14-methyl-hexadecanoyl, anteiso-C17) + 0.0085871 Phosphatidylglycerol (15-methyl-hexadecanoyl, iso-C17) + 0.17619 L-phenylalanine + 0.0079397 Protoheme + 0.16103 L-proline + Protein biosynthesis + 0.0079397 Putrescine + 0.0079397 Pyridoxal 5-phosphate + 0.0079397 Ubiquinone-8 + 0.0079397 Riboflavin + RNA transcription + 0.21675 L-serine + 0.0079397 Siroheme + 0.0079397 sulfate + 0.0079397 Spermidine + 0.0018061 Stearoyllipoteichoic acid (n=24), linked, unsubstituted + 0.0018061 Stearoyllipoteichoic acid (n=24), linked, N-acetyl-D-glucosamine + 0.0018061 Stearoyllipoteichoic acid (n=24), linked, D-alanine substituted + 0.0018061 Stearoyllipoteichoic acid (n=24), linked, glucose substituted + 0.0018061 minor teichoic acid (acetylgalactosamine glucose phosphate, n=30) + 0.0079397 5,6,7,8-Tetrahydrofolate + 0.0079397 Thiamine diphosphate + 0.18684 L-threonine + 0.054496 L-tryptophan + 0.11104 L-tyrosine + 0.0018061 Undecaprenyl diphosphate + 0.028225 UTP + 0.30772 L-valine + 0.0079397 Zinc => 0.0072242 Peptidoglycan polymer (n-1 subunits) + 41.257 ADP + 0.0079397 apoprotein + Produced biomass + 0.0079397 Cobinamide + 0.0079397 5,6-Dimethylbenzimidazole + 45.354 Water + 41.2491 hydrogenphosphate + 0.18491 Diphosphate